4-deoxy-L-threo-hex-4-enopyranuronate degradation in an organism or community that the file does not name
Subsystem of GCA_010669225.1 (dienerlab/2026_strain_course), a genome-scale metabolic model of an organism or community that the file does not name. It holds 3 reactions and 4 genes.

1. ATP:2-dehydro-3-deoxy-D-gluconate 6-phosphotransferase (rxn01123_c0), EC 2.7.1.178, 2.7.1.45
   ATP + 2-keto-3-deoxygluconate => H+ + ADP + 2-Keto-3-deoxy-6-phosphogluconate  (cytosol)
   Genes: CP048627_1_330

2. D-4-Hydroxy-2-oxoglutarate glyoxylate-lyase (rxn15044_c0), EC 4.1.1.112
   (2R)-2-hydroxy-4-oxopentanedioate <=> Pyruvate + Glyoxalate  (cytosol)
   Genes: CP048627_1_1512 or CP048627_1_1728 or CP048627_1_1908

3. ATP:2-dehydro-3-deoxy-D-gluconate 6-phosphotransferase (rxn15220_c0), EC 2.7.1.178, 2.7.1.45
   ATP + 2-keto-3-deoxygluconate => H+ + ADP + 2-Dehydro-3-deoxy-D-galactonate 6-phosphate  (cytosol)
   Genes: CP048627_1_330

Genes: CP048627_1_330, CP048627_1_1512, CP048627_1_1728, CP048627_1_1908